A KEGG organism pathway
Organism: Pseudomonas monteilii SB3101 (Prokaryotes > Bacteria > other Gammaproteobacteria > Pseudomonas) (part 2 of 10)
Genes are placed on KEGG's reference pathway by orthology. The organism may not use every step.

## Reaction sequence 6
(5) 3-Methyl-2-oxobutanoic acid <=> L-Valine. L-Valine + 2-Oxoglutarate <=> 3-Methyl-2-oxobutanoic acid + L-Glutamate (R01214, EC 2.6.1.42). Catalysed by branched-chain amino acid aminotransferase: X970_11575.
(6) New starting compound: 2-Oxobutanoate <=> (S)-2-Aceto-2-hydroxybutanoate. Pyruvate + 2-Oxobutanoate <=> (S)-2-Aceto-2-hydroxybutanoate + CO2 (R08648, EC 2.2.1.6). Catalysed by acetolactate synthase I/II/III large subunit: X970_12190, X970_19755, X970_20595, X970_21940; acetolactate synthase I/III small subunit: X970_21935.
(7) (S)-2-Aceto-2-hydroxybutanoate <=> (R)-3-Hydroxy-3-methyl-2-oxopentanoate (R05069, EC 1.1.1.86). Catalysed by ketol-acid reductoisomerase: X970_21930.
(8) (R)-3-Hydroxy-3-methyl-2-oxopentanoate => (R)-2,3-Dihydroxy-3-methylpentanoate. (R)-2,3-Dihydroxy-3-methylpentanoate + NADP+ <=> (R)-3-Hydroxy-3-methyl-2-oxopentanoate + NADPH + H+ (R05068, EC 1.1.1.86). Catalysed by ketol-acid reductoisomerase: X970_21930.
(9) (R)-2,3-Dihydroxy-3-methylpentanoate <=> (S)-3-Methyl-2-oxopentanoic acid. (R)-2,3-Dihydroxy-3-methylpentanoate <=> (S)-3-Methyl-2-oxopentanoic acid + H2O (R05070, EC 4.2.1.9). Catalysed by dihydroxy-acid dehydratase: X970_24200.
(10) (S)-3-Methyl-2-oxopentanoic acid <=> L-Isoleucine. L-Isoleucine + 2-Oxoglutarate <=> (S)-3-Methyl-2-oxopentanoic acid + L-Glutamate (R02199, EC 2.6.1.42). Catalysed by branched-chain amino acid aminotransferase: X970_11575.

## Reaction sequence 7
(1) L-Lysine <=> 5-Aminopentanamide. L-Lysine + Oxygen <=> 5-Aminopentanamide + CO2 + H2O (R00449, EC 1.13.12.2). Catalysed by lysine 2-monooxygenase: X970_00210.
(2) 5-Aminopentanamide <=> 5-Aminopentanoate. 5-Aminopentanamide + H2O <=> 5-Aminopentanoate + Ammonia (R02273, EC 3.5.1.30). Catalysed by 5-aminopentanamidase: X970_00205.
(3) 5-Aminopentanoate <=> 5-Oxopentanoate. 5-Aminopentanoate + 2-Oxoglutarate <=> 5-Oxopentanoate + L-Glutamate (R02274, EC 2.6.1.48). Catalysed by 5-aminovalerate/4-aminobutyrate aminotransferase: X970_26860.
(4) 5-Oxopentanoate <=> Glutarate. 5-Oxopentanoate + NAD+ + H2O <=> Glutarate + NADH + H+ (R02401, EC 1.2.1.20). Catalysed by succinate-semialdehyde dehydrogenase / glutarate-semialdehyde dehydrogenase: gabD (X970_26855).
(5) Glutarate + 2-Oxoglutarate <=> (S)-2-Hydroxyglutarate + Succinate. Glutarate + 2-Oxoglutarate + Oxygen <=> (S)-2-Hydroxyglutarate + Succinate + CO2 (R12216, EC 1.14.11.64). Catalysed by glutarate dioxygenase: X970_14030.
(6) (S)-2-Hydroxyglutarate <=> 2-Oxoglutarate. (S)-2-Hydroxyglutarate + Quinone <=> 2-Oxoglutarate + Hydroquinone (R12217, EC 1.1.5.13). Catalysed by (S)-2-hydroxyglutarate dehydrogenase: X970_14025.
(7) From the product of step 4: Glutarate <=> Glutaryl-CoA. Glutarate + Succinyl-CoA <=> Glutaryl-CoA + Succinate (R13035, EC 2.8.3.-). Catalysed by glutaryl-CoA transferase: X970_26475.
(8) Glutaryl-CoA <=> Crotonoyl-CoA. Glutaryl-CoA + Electron-transferring flavoprotein <=> Crotonoyl-CoA + Reduced electron-transferring flavoprotein + CO2 (R02488, EC 1.3.8.6). Catalysed by glutaryl-CoA dehydrogenase: X970_26470.
(9) Crotonoyl-CoA <=> (S)-3-Hydroxybutanoyl-CoA. Reaction R03026 (X970_06955, X970_12415, fadB), as in step 26 of reaction sequence 2.
(10) (S)-3-Hydroxybutanoyl-CoA <=> Acetoacetyl-CoA. Reaction R01975 (fadB), as in step 27 of reaction sequence 2.
(11) Acetoacetyl-CoA <=> Acetyl-CoA. Reaction R00238 (X970_01330, X970_06945, X970_15165, X970_21635, fadA), as in step 28 of reaction sequence 2.

## Reaction sequence 8
(1) 5-Phospho-alpha-D-ribose 1-diphosphate <=> 1-(5-Phospho-D-ribosyl)-ATP. 1-(5-Phospho-D-ribosyl)-ATP + Diphosphate <=> ATP + 5-Phospho-alpha-D-ribose 1-diphosphate (R01071, EC 2.4.2.17). Catalysed by ATP phosphoribosyltransferase: hisG (X970_03180); ATP phosphoribosyltransferase regulatory subunit: hisZ (X970_23010).
(2) 1-(5-Phospho-D-ribosyl)-ATP <=> Phosphoribosyl-AMP. 1-(5-Phospho-D-ribosyl)-ATP + H2O <=> Phosphoribosyl-AMP + Diphosphate (R04035, EC 3.6.1.31). Catalysed by phosphoribosyl-ATP pyrophosphohydrolase: X970_23630.
(3) Phosphoribosyl-AMP <=> 5-(5-Phospho-D-ribosylaminoformimino)-1-(5-phosphoribosyl)-imidazole-4-carboxamide. Phosphoribosyl-AMP + H2O <=> 5-(5-Phospho-D-ribosylaminoformimino)-1-(5-phosphoribosyl)-imidazole-4-carboxamide (R04037, EC 3.5.4.19). Catalysed by phosphoribosyl-AMP cyclohydrolase: hisI (X970_23625).
(4) 5-(5-Phospho-D-ribosylaminoformimino)-1-(5-phosphoribosyl)-imidazole-4-carboxamide <=> N-(5'-Phospho-D-1'-ribulosylformimino)-5-amino-1-(5''-phospho-D-ribosyl)-4-imidazolecarboxamide (R04640, EC 5.3.1.16). Catalysed by phosphoribosylformimino-5-aminoimidazole carboxamide ribotide isomerase: X970_27265.
(5) N-(5'-Phospho-D-1'-ribulosylformimino)-5-amino-1-(5''-phospho-D-ribosyl)-4-imidazolecarboxamide <=> D-erythro-1-(Imidazol-4-yl)glycerol 3-phosphate. N-(5'-Phospho-D-1'-ribulosylformimino)-5-amino-1-(5''-phospho-D-ribosyl)-4-imidazolecarboxamide + L-Glutamine <=> D-erythro-1-(Imidazol-4-yl)glycerol 3-phosphate + 1-(5'-Phosphoribosyl)-5-amino-4-imidazolecarboxamide + L-Glutamate (R04558, EC 4.3.2.10). Catalysed by imidazole glycerol-phosphate synthase subunit HisF: X970_27270; imidazole glycerol-phosphate synthase subunit HisH: hisH (X970_27255).
(6) D-erythro-1-(Imidazol-4-yl)glycerol 3-phosphate <=> 3-(Imidazol-4-yl)-2-oxopropyl phosphate. D-erythro-1-(Imidazol-4-yl)glycerol 3-phosphate <=> 3-(Imidazol-4-yl)-2-oxopropyl phosphate + H2O (R03457, EC 4.2.1.19). Catalysed by imidazoleglycerol-phosphate dehydratase: hisB (X970_27250).
(7) 3-(Imidazol-4-yl)-2-oxopropyl phosphate <=> L-Histidinol phosphate. L-Histidinol phosphate + 2-Oxoglutarate <=> 3-(Imidazol-4-yl)-2-oxopropyl phosphate + L-Glutamate (R03243, EC 2.6.1.9). Catalysed by histidinol-phosphate aminotransferase: X970_03190.
(8) L-Histidinol phosphate <=> L-Histidinol. L-Histidinol phosphate + H2O <=> L-Histidinol + Orthophosphate (R03013, EC 3.1.3.15). Catalysed by histidinol-phosphatase: X970_12840.
(9) L-Histidinol <=> L-Histidinal. L-Histidinol + NAD+ <=> L-Histidinal + NADH + H+ (R03012, EC 1.1.1.23). Catalysed by histidinol dehydrogenase: X970_03185.
(10) L-Histidinal <=> L-Histidine. L-Histidinal + H2O + NAD+ <=> L-Histidine + NADH + H+ (R01163, EC 1.1.1.23). Catalysed by histidinol dehydrogenase: X970_03185.

## Reaction sequence 9
(1) L-Aspartate <=> 4-Phospho-L-aspartate. ATP + L-Aspartate <=> ADP + 4-Phospho-L-aspartate (R00480, EC 2.7.2.4). Catalysed by aspartate kinase: X970_18010.
(2) 4-Phospho-L-aspartate <=> L-Aspartate 4-semialdehyde. L-Aspartate 4-semialdehyde + Orthophosphate + NADP+ <=> 4-Phospho-L-aspartate + NADPH + H+ (R02291, EC 1.2.1.11). Catalysed by aspartate-semialdehyde dehydrogenase: X970_05870.
(3) L-Aspartate 4-semialdehyde <=> (2S,4S)-4-Hydroxy-2,3,4,5-tetrahydrodipicolinate. L-Aspartate 4-semialdehyde + Pyruvate <=> (2S,4S)-4-Hydroxy-2,3,4,5-tetrahydrodipicolinate + H2O (R10147, EC 4.3.3.7). Catalysed by 4-hydroxy-tetrahydrodipicolinate synthase: X970_06165, X970_08855, X970_19080.
(4) (2S,4S)-4-Hydroxy-2,3,4,5-tetrahydrodipicolinate <=> 2,3,4,5-Tetrahydrodipicolinate. 2,3,4,5-Tetrahydrodipicolinate + NAD+ + H2O <=> (2S,4S)-4-Hydroxy-2,3,4,5-tetrahydrodipicolinate + NADH + H+ (R04198, EC 1.17.1.8). Catalysed by 4-hydroxy-tetrahydrodipicolinate reductase: X970_22195. Alternatively: 2,3,4,5-Tetrahydrodipicolinate + NADP+ + H2O <=> (2S,4S)-4-Hydroxy-2,3,4,5-tetrahydrodipicolinate + NADPH + H+ (R04199, EC 1.17.1.8). Catalysed by 4-hydroxy-tetrahydrodipicolinate reductase: X970_22195.
(5) 2,3,4,5-Tetrahydrodipicolinate <=> N-Succinyl-2-L-amino-6-oxoheptanedioate. Succinyl-CoA + 2,3,4,5-Tetrahydrodipicolinate + H2O <=> CoA + N-Succinyl-2-L-amino-6-oxoheptanedioate (R04365, EC 2.3.1.117). Catalysed by 2,3,4,5-tetrahydropyridine-2,6-dicarboxylate N-succinyltransferase: X970_04050.
(6) N-Succinyl-2-L-amino-6-oxoheptanedioate <=> N-Succinyl-LL-2,6-diaminoheptanedioate. N-Succinyl-LL-2,6-diaminoheptanedioate + 2-Oxoglutarate <=> N-Succinyl-2-L-amino-6-oxoheptanedioate + L-Glutamate (R04475, EC 2.6.1.17). Catalysed by acetylornithine/N-succinyldiaminopimelate aminotransferase: argD (X970_00165); N-succinyldiaminopimelate aminotransferase: X970_04065.
(7) N-Succinyl-LL-2,6-diaminoheptanedioate <=> LL-2,6-Diaminoheptanedioate. N-Succinyl-LL-2,6-diaminoheptanedioate + H2O <=> Succinate + LL-2,6-Diaminoheptanedioate (R02734, EC 3.5.1.18). Catalysed by succinyl-diaminopimelate desuccinylase: X970_04025.
(8) LL-2,6-Diaminoheptanedioate <=> meso-2,6-Diaminoheptanedioate (R02735, EC 5.1.1.7). Catalysed by diaminopimelate epimerase: dapF (X970_24745).
(9) meso-2,6-Diaminoheptanedioate <=> L-Lysine. meso-2,6-Diaminoheptanedioate <=> L-Lysine + CO2 (R00451, EC 4.1.1.20). Catalysed by diaminopimelate decarboxylase: X970_06230, X970_24740.

## Reaction sequence 10
(1) L-Glutamate <=> L-Glutamyl-tRNA(Glu). tRNA(Glu) + L-Glutamate + ATP <=> L-Glutamyl-tRNA(Glu) + Diphosphate + AMP (R05578, EC 6.1.1.17). Catalysed by glutamyl-tRNA synthetase: X970_05770.
(2) L-Glutamyl-tRNA(Glu) <=> (S)-4-Amino-5-oxopentanoate. L-Glutamyl-tRNA(Glu) + NADPH + H+ <=> (S)-4-Amino-5-oxopentanoate + tRNA(Glu) + NADP+ (R04109, EC 1.2.1.70). Catalysed by glutamyl-tRNA reductase: X970_02155.
(3) (S)-4-Amino-5-oxopentanoate <=> 5-Aminolevulinate. 5-Aminolevulinate <=> (S)-4-Amino-5-oxopentanoate (R02272, EC 5.4.3.8). Catalysed by glutamate-1-semialdehyde 2,1-aminomutase: X970_22455.
(4) 5-Aminolevulinate <=> Porphobilinogen. 2 5-Aminolevulinate <=> Porphobilinogen + 2 H2O (R00036, EC 4.2.1.24). Catalysed by porphobilinogen synthase: X970_14010.
(5) Porphobilinogen <=> Hydroxymethylbilane. 4 Porphobilinogen + H2O <=> Hydroxymethylbilane + 4 Ammonia (R00084, EC 2.5.1.61). Catalysed by hydroxymethylbilane synthase: X970_26655.
(6) Hydroxymethylbilane <=> Uroporphyrinogen III. Hydroxymethylbilane <=> Uroporphyrinogen III + H2O (R03165, EC 4.2.1.75). Catalysed by uroporphyrinogen-III synthase: X970_26660.
(7) Uroporphyrinogen III <=> Coproporphyrinogen III. Uroporphyrinogen III <=> Coproporphyrinogen III + 4 CO2 (R03197, EC 4.1.1.37). Catalysed by uroporphyrinogen decarboxylase: hemE (X970_23915).
(8) Coproporphyrinogen III <=> Protoporphyrinogen IX. Coproporphyrinogen III + Oxygen <=> Protoporphyrinogen IX + 2 CO2 + 2 H2O (R03220, EC 1.3.3.3). Catalysed by coproporphyrinogen III oxidase: X970_26025.
(9) Protoporphyrinogen IX <=> Protoporphyrin. Protoporphyrinogen IX + 3 Acceptor <=> Protoporphyrin + 3 Reduced acceptor (R12605, EC 1.3.99.-). Catalysed by protoporphyrinogen IX oxidase: X970_00520.
(10) Protoporphyrin <=> Heme. Protoporphyrin + Fe2+ <=> Heme + 2 H+ (R00310, EC 4.98.1.1). Catalysed by protoporphyrin/coproporphyrin ferrochelatase: X970_02215.

## Reaction sequence 11
(1) Cob(II)yrinate a,c diamide <=> Adenosyl cobyrinate a,c diamide. 2 ATP + 2 Cob(II)yrinate a,c diamide + [Reduced NADPH---hemoprotein reductase] <=> 2 Triphosphate + 2 Adenosyl cobyrinate a,c diamide + [Oxidized NADPH---hemoprotein reductase] (R12184, EC 2.5.1.17). Catalysed by cob(I)alamin adenosyltransferase: X970_21020; cob(I)alamin adenosyltransferase: X970_04465.
(2) Adenosyl cobyrinate a,c diamide <=> Adenosyl cobyrinate hexaamide. Adenosyl cobyrinate a,c diamide + 4 L-Glutamine + 4 ATP + 4 H2O <=> Adenosyl cobyrinate hexaamide + 4 L-Glutamate + 4 Orthophosphate + 4 ADP (R05225, EC 6.3.5.10). Catalysed by adenosylcobyric acid synthase: X970_04490.
(3) Adenosyl cobyrinate hexaamide <=> Adenosyl cobinamide. ATP + Adenosyl cobyrinate hexaamide + (R)-1-Aminopropan-2-ol <=> ADP + Orthophosphate + Adenosyl cobinamide (R07302, EC 6.3.1.10). Catalysed by cobalamin biosynthesis protein CobC: X970_04485; adenosylcobinamide-phosphate synthase: X970_04480.
(4) Adenosyl cobinamide <=> Adenosyl cobinamide phosphate. Adenosyl cobinamide + ATP <=> Adenosyl cobinamide phosphate + ADP (R05221, EC 2.7.1.156). Catalysed by adenosylcobinamide kinase / adenosylcobinamide-phosphate guanylyltransferase: X970_04495. Alternatively: Adenosyl cobinamide + GTP <=> Adenosyl cobinamide phosphate + GDP (R06558, EC 2.7.1.156). Catalysed by adenosylcobinamide kinase / adenosylcobinamide-phosphate guanylyltransferase: X970_04495.
- Alternative to steps 3-4: Adenosyl cobyrinate hexaamide <=> Adenosyl cobinamide phosphate. Adenosyl cobyrinate hexaamide + D-1-Aminopropan-2-ol O-phosphate + ATP <=> Adenosyl cobinamide phosphate + ADP + Orthophosphate (R06529, EC 6.3.1.10). Catalysed by cobalamin biosynthesis protein CobC: X970_04485; adenosylcobinamide-phosphate synthase: X970_04480.
(5) Adenosyl cobinamide phosphate <=> Adenosine-GDP-cobinamide. Adenosyl cobinamide phosphate + GTP <=> Adenosine-GDP-cobinamide + Diphosphate (R05222, EC 2.7.7.62). Catalysed by adenosylcobinamide kinase / adenosylcobinamide-phosphate guanylyltransferase: X970_04495.
(6) New starting compound: Dimethylbenzimidazole <=> N1-(5-Phospho-alpha-D-ribosyl)-5,6-dimethylbenzimidazole. Nicotinate D-ribonucleotide + Dimethylbenzimidazole <=> Nicotinate + N1-(5-Phospho-alpha-D-ribosyl)-5,6-dimethylbenzimidazole + H+ (R04148, EC 2.4.2.21). Catalysed by nicotinate-nucleotide--dimethylbenzimidazole phosphoribosyltransferase: X970_04500.
(7) N1-(5-Phospho-alpha-D-ribosyl)-5,6-dimethylbenzimidazole <=> alpha-Ribazole. N1-(5-Phospho-alpha-D-ribosyl)-5,6-dimethylbenzimidazole + H2O <=> alpha-Ribazole + Orthophosphate (R04594, EC 3.1.3.73). Catalysed by alpha-ribazole phosphatase: X970_04505.
(8) Adenosine-GDP-cobinamide + alpha-Ribazole <=> Cobamide coenzyme. Cobamide coenzyme + GMP <=> Adenosine-GDP-cobinamide + alpha-Ribazole (R05223, EC 2.7.8.26). Catalysed by adenosylcobinamide-GDP ribazoletransferase: X970_04510.

## Reaction sequence 12
(1) Oxaloacetate + Propanoyl-CoA <=> 2-Methylcitrate. 2-Methylcitrate + CoA <=> Propanoyl-CoA + Oxaloacetate + H2O (R00931, EC 2.3.3.5). Catalysed by 2-methylcitrate synthase: X970_07520.
(2) 2-Methylcitrate <=> 2-Methyl-trans-aconitate. 2-Methylcitrate <=> 2-Methyl-trans-aconitate + H2O (R11263, EC 4.2.1.117). Catalysed by 2-methylcitrate dehydratase (2-methyl-trans-aconitate forming): X970_07525.
(3) 2-Methyl-trans-aconitate <=> (Z)-But-2-ene-1,2,3-tricarboxylate (R11264, EC 5.3.3.-). Catalysed by 2-methylaconitate isomerase: X970_07530.
- Alternative to steps 2-3: 2-Methylcitrate <=> (Z)-But-2-ene-1,2,3-tricarboxylate. 2-Methylcitrate <=> (Z)-But-2-ene-1,2,3-tricarboxylate + H2O (R04424, EC 4.2.1.79). Catalysed by 2-methylcitrate dehydratase: prpD (X970_07535).
(4) (Z)-But-2-ene-1,2,3-tricarboxylate <=> (2S,3R)-3-Hydroxybutane-1,2,3-tricarboxylate. (2S,3R)-3-Hydroxybutane-1,2,3-tricarboxylate <=> (Z)-But-2-ene-1,2,3-tricarboxylate + H2O (R04425, EC 4.2.1.99). Catalysed by aconitate hydratase 2 / 2-methylisocitrate dehydratase: X970_07540; aconitate hydratase A / 2-methylisocitrate dehydratase: X970_06415.
(5) (2S,3R)-3-Hydroxybutane-1,2,3-tricarboxylate <=> Succinate. (2S,3R)-3-Hydroxybutane-1,2,3-tricarboxylate <=> Pyruvate + Succinate (R00409, EC 4.1.3.30). Catalysed by isocitrate/methylisocitrate lyase: X970_16440; methylisocitrate lyase: prpB (X970_07515).
(6) Succinate <=> Fumarate. Reaction R02164 (sdhA, sdhB, X970_16835, X970_16830), as in step 8 of reaction sequence 3.
(7) Fumarate <=> (S)-Malate. Reaction R01082 (X970_20780, X970_03085, fumC), as in step 9 of reaction sequence 3.
(8) (S)-Malate <=> Oxaloacetate. Reaction R00342 (X970_01675), as in step 10 of reaction sequence 3. Alternatively: Reaction R00361 (X970_02250, X970_06455, X970_07390, X970_13975, X970_19030), as in step 10 of reaction sequence 3.

## Reaction sequence 13
(1) GTP <=> 2,5-Diamino-6-(5-phospho-D-ribosylamino)pyrimidin-4(3H)-one. GTP + 4 H2O <=> Formate + 2,5-Diamino-6-(5-phospho-D-ribosylamino)pyrimidin-4(3H)-one + 2 Orthophosphate (R00425, EC 3.5.4.25). Catalysed by GTP cyclohydrolase II: X970_01030; 3,4-dihydroxy 2-butanone 4-phosphate synthase / GTP cyclohydrolase II: X970_01000, X970_15420.
(2) 2,5-Diamino-6-(5-phospho-D-ribosylamino)pyrimidin-4(3H)-one <=> 5-Amino-6-(5'-phosphoribosylamino)uracil. 2,5-Diamino-6-(5-phospho-D-ribosylamino)pyrimidin-4(3H)-one + H2O <=> 5-Amino-6-(5'-phosphoribosylamino)uracil + Ammonia (R03459, EC 3.5.4.26). Catalysed by diaminohydroxyphosphoribosylaminopyrimidine deaminase / 5-amino-6-(5-phosphoribosylamino)uracil reductase: ribD (X970_00990).
(3) 5-Amino-6-(5'-phosphoribosylamino)uracil <=> 5-Amino-6-(5'-phospho-D-ribitylamino)uracil. 5-Amino-6-(5'-phospho-D-ribitylamino)uracil + NADP+ <=> 5-Amino-6-(5'-phosphoribosylamino)uracil + NADPH + H+ (R03458, EC 1.1.1.193). Catalysed by diaminohydroxyphosphoribosylaminopyrimidine deaminase / 5-amino-6-(5-phosphoribosylamino)uracil reductase: ribD.
(4) 5-Amino-6-(5'-phospho-D-ribitylamino)uracil <=> 5-Amino-6-(1-D-ribitylamino)uracil. 5-Amino-6-(5'-phospho-D-ribitylamino)uracil + H2O <=> 5-Amino-6-(1-D-ribitylamino)uracil + Orthophosphate (R07280, EC 3.1.3.104). Catalysed by FMN hydrolase / 5-amino-6-(5-phospho-D-ribitylamino)uracil phosphatase: X970_24760.
(5) New starting compound: D-Ribulose 5-phosphate <=> L-3,4-Dihydroxybutan-2-one 4-phosphate. D-Ribulose 5-phosphate <=> L-3,4-Dihydroxybutan-2-one 4-phosphate + Formate (R07281, EC 4.1.99.12). Catalysed by 3,4-dihydroxy 2-butanone 4-phosphate synthase: X970_01060; 3,4-dihydroxy 2-butanone 4-phosphate synthase / GTP cyclohydrolase II: X970_01000, X970_15420.
(6) 5-Amino-6-(1-D-ribitylamino)uracil + L-3,4-Dihydroxybutan-2-one 4-phosphate <=> 6,7-Dimethyl-8-(D-ribityl)lumazine. 5-Amino-6-(1-D-ribitylamino)uracil + L-3,4-Dihydroxybutan-2-one 4-phosphate <=> 6,7-Dimethyl-8-(D-ribityl)lumazine + 2 H2O + Orthophosphate (R04457, EC 2.5.1.78). Catalysed by 6,7-dimethyl-8-ribityllumazine synthase: ribH (X970_01005).
(7) 6,7-Dimethyl-8-(D-ribityl)lumazine <=> Riboflavin. 2 6,7-Dimethyl-8-(D-ribityl)lumazine <=> Riboflavin + 5-Amino-6-(1-D-ribitylamino)uracil (R00066, EC 2.5.1.9). Catalysed by riboflavin synthase: X970_00995, X970_13995.
(8) Riboflavin <=> FMN. ATP + Riboflavin <=> ADP + FMN (R00549, EC 2.7.1.26). Catalysed by riboflavin kinase / FMN adenylyltransferase: X970_01450.
(9) FMN <=> FAD. ATP + FMN <=> Diphosphate + FAD (R00161, EC 2.7.7.2). Catalysed by riboflavin kinase / FMN adenylyltransferase: X970_01450.

## Reaction sequence 14
(1) L-Leucine <=> 4-Methyl-2-oxopentanoate. L-Leucine + 2-Oxoglutarate <=> 4-Methyl-2-oxopentanoate + L-Glutamate (R01090, EC 2.6.1.42). Catalysed by branched-chain amino acid aminotransferase: X970_11575.
(2) 4-Methyl-2-oxopentanoate + Enzyme N6-(lipoyl)lysine => [Dihydrolipoyllysine-residue (2-methylpropanoyl)transferase] S-(3-methylbutanoyl)dihydrolipoyllysine. 4-Methyl-2-oxopentanoate + Thiamin diphosphate <=> 3-Methyl-1-hydroxybutyl-ThPP + CO2 (R07601, EC 1.2.4.4). Catalysed by 2-oxoisovalerate dehydrogenase E1 component subunit alpha: X970_17920; 2-oxoisovalerate dehydrogenase E1 component subunit beta: X970_17925. Then: 3-Methyl-1-hydroxybutyl-ThPP + Enzyme N6-(lipoyl)lysine <=> [Dihydrolipoyllysine-residue (2-methylpropanoyl)transferase] S-(3-methylbutanoyl)dihydrolipoyllysine + Thiamin diphosphate (R07602, EC 1.2.4.4). Catalysed by 2-oxoisovalerate dehydrogenase E1 component subunit alpha: X970_17920; 2-oxoisovalerate dehydrogenase E1 component subunit beta: X970_17925.
(3) [Dihydrolipoyllysine-residue (2-methylpropanoyl)transferase] S-(3-methylbutanoyl)dihydrolipoyllysine <=> 3-Methylbutanoyl-CoA + Enzyme N6-(dihydrolipoyl)lysine. 3-Methylbutanoyl-CoA + Enzyme N6-(dihydrolipoyl)lysine <=> CoA + [Dihydrolipoyllysine-residue (2-methylpropanoyl)transferase] S-(3-methylbutanoyl)dihydrolipoyllysine (R04097, EC 2.3.1.168). Catalysed by 2-oxoisovalerate dehydrogenase E2 component (dihydrolipoyl transacylase): X970_17930.
(4) Enzyme N6-(dihydrolipoyl)lysine <=> Enzyme N6-(lipoyl)lysine. Reaction R07618 (X970_16805, X970_17935, X970_25420), as in step 6 of reaction sequence 3.
(5) From the product of step 3: 3-Methylbutanoyl-CoA <=> 3-Methylcrotonyl-CoA. 3-Methylbutanoyl-CoA + FAD <=> 3-Methylcrotonyl-CoA + FADH2 (R04095, EC 1.3.8.4, 1.3.8.7). Catalysed by acyl-CoA dehydrogenase: X970_15000, X970_15455; isovaleryl-CoA dehydrogenase: X970_16185.
(6) 3-Methylcrotonyl-CoA <=> 3-Methylglutaconyl-CoA. ATP + 3-Methylcrotonyl-CoA + HCO3- <=> ADP + Orthophosphate + 3-Methylglutaconyl-CoA (R04138, EC 6.4.1.4). Catalysed by 3-methylcrotonyl-CoA carboxylase alpha subunit: X970_16200; 3-methylcrotonyl-CoA carboxylase beta subunit: X970_16190.
(7) 3-Methylglutaconyl-CoA <=> (S)-3-Hydroxy-3-methylglutaryl-CoA. (S)-3-Hydroxy-3-methylglutaryl-CoA <=> 3-Methylglutaconyl-CoA + H2O (R02085, EC 4.2.1.18). Catalysed by methylglutaconyl-CoA hydratase: X970_16195.
(8) (S)-3-Hydroxy-3-methylglutaryl-CoA <=> Acetoacetate. (S)-3-Hydroxy-3-methylglutaryl-CoA <=> Acetyl-CoA + Acetoacetate (R01360, EC 4.1.3.4). Catalysed by hydroxymethylglutaryl-CoA lyase: X970_14180.

## Reaction sequence 15
(1) Chorismate <=> 4-Hydroxybenzoate. 4-Hydroxybenzoate + Pyruvate <=> Chorismate (R01302, EC 4.1.3.40). Catalysed by chorismate lyase: X970_25165.
(2) 4-Hydroxybenzoate + all-trans-Polyprenyl diphosphate <=> 4-Hydroxy-3-polyprenylbenzoate. all-trans-Polyprenyl diphosphate + 4-Hydroxybenzoate <=> 4-Hydroxy-3-polyprenylbenzoate + Diphosphate (R05000, EC 2.5.1.39). Catalysed by 4-hydroxybenzoate polyprenyltransferase: ubiA (X970_25170).
(3) 4-Hydroxy-3-polyprenylbenzoate <=> 2-Polyprenylphenol. 2-Polyprenylphenol + CO2 <=> 4-Hydroxy-3-polyprenylbenzoate (R04985, EC 4.1.1.98). Catalysed by 4-hydroxy-3-polyprenylbenzoate decarboxylase: X970_24670; flavin prenyltransferase: X970_01155.
(4) 2-Polyprenylphenol <=> 2-Polyprenyl-6-hydroxyphenol. 2-Polyprenylphenol + NADPH + H+ + Oxygen <=> 2-Polyprenyl-6-hydroxyphenol + NADP+ + H2O (R08768, EC 1.14.13.240). Catalysed by 2-polyprenylphenol 6-hydroxylase: X970_24580.
(5) 2-Polyprenyl-6-hydroxyphenol <=> 2-Polyprenyl-6-methoxyphenol. 2-Polyprenyl-6-hydroxyphenol + S-Adenosyl-L-methionine <=> 2-Polyprenyl-6-methoxyphenol + S-Adenosyl-L-homocysteine (R08769, EC 2.1.1.222). Catalysed by 2-polyprenyl-6-hydroxyphenyl methylase / 3-demethylubiquinone-9 3-methyltransferase: X970_04930.
(6) 2-Polyprenyl-6-methoxyphenol <=> 2-Methoxy-6-all-trans-polyprenyl-1,4-benzoquinol. 2-Polyprenyl-6-methoxyphenol + Oxygen <=> 2-Methoxy-6-all-trans-polyprenyl-1,4-benzoquinol + H2O (R12658, EC 1.14.13.-). Catalysed by 2-octaprenyl-6-methoxyphenol hydroxylase: X970_24590.
(7) 2-Methoxy-6-all-trans-polyprenyl-1,4-benzoquinol <=> 5-Methoxy-2-methyl-3-(all-trans-polyprenyl)benzene-1,4-diol. S-Adenosyl-L-methionine + 2-Methoxy-6-all-trans-polyprenyl-1,4-benzoquinol <=> S-Adenosyl-L-homocysteine + 5-Methoxy-2-methyl-3-(all-trans-polyprenyl)benzene-1,4-diol (R09737, EC 2.1.1.201). Catalysed by demethylmenaquinone methyltransferase / 2-methoxy-6-polyprenyl-1,4-benzoquinol methylase: ubiE (X970_23610).
(8) 5-Methoxy-2-methyl-3-(all-trans-polyprenyl)benzene-1,4-diol <=> 3-Demethylubiquinol. 5-Methoxy-2-methyl-3-(all-trans-polyprenyl)benzene-1,4-diol + Reduced acceptor + Oxygen <=> 3-Demethylubiquinol + Acceptor + H2O (R12067, EC 1.14.99.60). Catalysed by 3-demethoxyubiquinol 3-hydroxylase: X970_00500.
(9) 3-Demethylubiquinol <=> Ubiquinol. S-Adenosyl-L-methionine + 3-Demethylubiquinol <=> S-Adenosyl-L-homocysteine + Ubiquinol (R12657, EC 2.1.1.64). Catalysed by 2-polyprenyl-6-hydroxyphenyl methylase / 3-demethylubiquinone-9 3-methyltransferase: X970_04930.

## Reaction sequence 16 (genes listed for only part of it)
(1) L-Lysine <=> D-Lysine (R00460, EC 5.1.1.10). Catalysed by amino-acid racemase: X970_14985.
(2) D-Lysine <=> 6-Amino-2-oxohexanoate (R13034). Catalysed by D-lysine oxidase: X970_14490.
(3) 6-Amino-2-oxohexanoate <=> Delta1-Piperideine-2-carboxylate. 6-Amino-2-oxohexanoate <=> Delta1-Piperideine-2-carboxylate + H2O (R04175). Non-enzymatic.
(4) Delta1-Piperideine-2-carboxylate <=> L-Pipecolate. L-Pipecolate + NADP+ <=> Delta1-Piperideine-2-carboxylate + NADPH + H+ (R02203, EC 1.5.1.21). Catalysed by delta1-piperideine-2-carboxylate reductase: X970_14465.
(5) L-Pipecolate <=> (S)-2,3,4,5-Tetrahydropyridine-2-carboxylate. (S)-2,3,4,5-Tetrahydropyridine-2-carboxylate <=> L-Pipecolate (R08414). Catalysed by L-pipecolate oxidase: X970_24880.
(6) (S)-2,3,4,5-Tetrahydropyridine-2-carboxylate <=> L-2-Aminoadipate 6-semialdehyde. Reaction R02317. No gene is listed for this step.
(7) L-2-Aminoadipate 6-semialdehyde <=> L-2-Aminoadipate (R13037). Catalysed by L-aminoadipate-semialdehyde dehydrogenase: X970_24885.
(8) L-2-Aminoadipate <=> 2-Oxoadipate. L-2-Aminoadipate + 2-Oxoglutarate <=> 2-Oxoadipate + L-Glutamate (R01939, EC 2.6.1.39). Catalysed by 2-aminoadipate transaminase: X970_16410.
(9) 2-Oxoadipate <=> (R)-2-Hydroxyglutarate. 2-Oxoadipate + Oxygen <=> (R)-2-Hydroxyglutarate + CO2 (R13011, EC 1.13.11.93). Catalysed by 2-oxoadipate dioxygenase/decarboxylase: X970_24895.
(10) (R)-2-Hydroxyglutarate <=> 2-Oxoglutarate (R13036, EC 1.1.-.-). Catalysed by (R)-2-hydroxyglutarate dehydrogenase: X970_18120.
(11) 2-Oxoglutarate <=> Succinate. Reaction R12216 (X970_14030), as in step 5 of reaction sequence 7.

## Reaction sequence 17
(1) ADP <=> dADP. dADP + Thioredoxin disulfide + H2O <=> Thioredoxin + ADP (R02017, EC 1.17.4.1). Catalysed by ribonucleoside-diphosphate reductase alpha chain: X970_19385; ribonucleoside-diphosphate reductase beta chain: X970_19390.
(2) dADP <=> dATP. ATP + dADP <=> ADP + dATP (R01137, EC 2.7.4.6). Catalysed by nucleoside-diphosphate kinase: X970_02795.
(3) New starting compound: GDP <=> dGDP. dGDP + Thioredoxin disulfide + H2O <=> GDP + Thioredoxin (R02019, EC 1.17.4.1). Catalysed by ribonucleoside-diphosphate reductase alpha chain: X970_19385; ribonucleoside-diphosphate reductase beta chain: X970_19390.
(4) dGDP <=> dGTP. ATP + dGDP <=> ADP + dGTP (R01857, EC 2.7.4.6). Catalysed by nucleoside-diphosphate kinase: X970_02795.
(5) New starting compound: CDP <=> dCDP. dCDP + Thioredoxin disulfide + H2O <=> Thioredoxin + CDP (R02024, EC 1.17.4.1). Catalysed by ribonucleoside-diphosphate reductase alpha chain: X970_19385; ribonucleoside-diphosphate reductase beta chain: X970_19390.
(6) dCDP <=> dCTP. ATP + dCDP <=> ADP + dCTP (R02326, EC 2.7.4.6). Catalysed by nucleoside-diphosphate kinase: X970_02795.
(7) New starting compound: UDP <=> dUDP. dUDP + Thioredoxin disulfide + H2O <=> Thioredoxin + UDP (R02018, EC 1.17.4.1). Catalysed by ribonucleoside-diphosphate reductase alpha chain: X970_19385; ribonucleoside-diphosphate reductase beta chain: X970_19390.
(8) dUDP <=> dUTP. ATP + dUDP <=> ADP + dUTP (R02331, EC 2.7.4.6). Catalysed by nucleoside-diphosphate kinase: X970_02795.

## Reaction sequence 18
(1) Oxaloacetate <=> Phosphoenolpyruvate. ATP + Oxaloacetate <=> ADP + Phosphoenolpyruvate + CO2 (R00341, EC 4.1.1.49). Catalysed by phosphoenolpyruvate carboxykinase (ATP): X970_27065.
(2) Phosphoenolpyruvate <=> 2-Phospho-D-glycerate. 2-Phospho-D-glycerate <=> Phosphoenolpyruvate + H2O (R00658, EC 4.2.1.11). Catalysed by enolase 1/2/3: eno (X970_04180).
(3) 2-Phospho-D-glycerate <=> 3-Phospho-D-glycerate (R01518, EC 5.4.2.12). Catalysed by 2,3-bisphosphoglycerate-independent phosphoglycerate mutase: X970_23830.
(4) 3-Phospho-D-glycerate <=> 3-Phospho-D-glyceroyl phosphate. ATP + 3-Phospho-D-glycerate <=> ADP + 3-Phospho-D-glyceroyl phosphate (R01512, EC 2.7.2.3). Catalysed by phosphoglycerate kinase: X970_23370.
(5) 3-Phospho-D-glyceroyl phosphate <=> D-Glyceraldehyde 3-phosphate. D-Glyceraldehyde 3-phosphate + Orthophosphate + NAD+ <=> 3-Phospho-D-glyceroyl phosphate + NADH + H+ (R01061, EC 1.2.1.12). Catalysed by glyceraldehyde 3-phosphate dehydrogenase (phosphorylating): gapA (X970_03385), X970_06615.
(6) D-Glyceraldehyde 3-phosphate <=> Glycerone phosphate (R01015, EC 5.3.1.1). Catalysed by triosephosphate isomerase (TIM): X970_22145.
(7) Glycerone phosphate + D-Glyceraldehyde 3-phosphate <=> D-Fructose 1,6-bisphosphate. D-Fructose 1,6-bisphosphate <=> Glycerone phosphate + D-Glyceraldehyde 3-phosphate (R01068, EC 4.1.2.13). Catalysed by fructose-bisphosphate aldolase, class II: X970_23355.

Name of this pathway: Metabolic pathways - Pseudomonas monteilii SB3101
KEGG pathway pmot01100
